C5-Branched dibasic acid metabolism in Haemophilus influenzae (strain 86-028NP)
Subsystem of Path2Models BMID000000140815, a genome-scale metabolic model of Haemophilus influenzae (strain 86-028NP). It holds 5 reactions and 11 genes.
The model assigns no subsystems; reactions are grouped by the KEGG pathway of their KEGG reaction, so a group may be only a fragment of its pathway. Arrows are two-way because the pipeline did not curate directions.

reaction | equation | compartment | EC | gene rule | PMID
R03898 | H2O + citraconate(2-) <-> D-erythro-3-methylmalate(2-) | intracellular | 4.2.1.35 | NTHI1162 or NTHI1163 | -
(2R,3S)-3-methylmalate:NAD+ oxidoreductase | NADH(2-) + CO(2) + 2-oxobutanoate <-> D-erythro-3-methylmalate(2-) + NAD(+) | intracellular | 1.1.1.85, 1.1.1.n5 | NTHI1161 | -
(R)-2-Methylmalate hydro-lyase | H2O + citraconate(2-) <-> D-citramalate(2-) | intracellular | 4.2.1.35 | NTHI1162 or NTHI1163 | -
pyruvate:pyruvate acetaldehydetransferase (decarboxylating) | H(+) + 2 pyruvate <-> CO(2) + 2-acetyllactate | intracellular | 2.2.1.6, 4.1.3.18 | NTHI0894 or NTHI1468 or NTHI1469 or MetaCyc_GJ89_859_MONOMER or MetaCyc_GJ89_1368_MONOMER or MetaCyc_GJ89_1369_MONOMER | -
Itaconate:CoA ligase (ADP-forming) | CoA + itaconate(2-) + ATP <-> itaconyl-CoA(5-) + ADP + phosphate | intracellular | 6.2.1.5 | NTHI1367 or NTHI1368 | -